AGORA2 Campylobacter coli 1148: Vitamin B6 metabolism
Organism: Campylobacter coli 1148
13 reactions and 14 genes.

1. Erythrose 4-phosphate dehydrogenase, EC 1.2.1.72
   D-Erythrose 4-phosphate + H2O + NAD+ <=> 4-Phospho-D-erythronate + 2 H+ + NADH  (cytosol)
   Genes: 887292.3.1161.peg

2. Erythronate 4-phosphate (4per) dehydrogenase, EC 1.1.1.290
   4-Phospho-D-erythronate + NAD+ <=> H+ + NADH + 2-Oxo-3-hydroxy-4-phosphobutanoate  (cytosol)
   Genes: 887292.3.1135_4.peg or 887292.3.635_4.peg

3. O-Phospho-4-hydroxy-L-threonine:2-oxoglutarate aminotransferase, EC 2.6.1.52
   L-glutamate + 2-Oxo-3-hydroxy-4-phosphobutanoate <=> 2-Oxoglutarate + O-Phospho-4-hydroxy-L-threonine  (cytosol)
   Genes: 887292.3.1291.peg

4. 4-Hydroxy-L-threonine synthase, EC 4.2.3.1
   H2O + O-Phospho-4-hydroxy-L-threonine => 4-Hydroxy-L-threonine + phosphate  (cytosol)
   Genes: CCO25_RS00365 or thrC [WP_002799649.1]

5. NAD-dependent threonine 4-phosphate dehydrogenase, EC 1.1.1.262
   NAD+ + O-Phospho-4-hydroxy-L-threonine <=> 2-Amino-3-oxo-4-phosphonooxybutyrate + H+ + NADH  (cytosol)
   Genes: 887292.3.1178_6.peg

6. 4-hydroxythreonine-4-phosphate dehydrogenase, EC 1.1.1.262
   2-Amino-3-oxo-4-phosphonooxybutyrate + H+ => 3-Amino-2-oxopropyl phosphate + CO2  (cytosol)
   Genes: WP_002793853.1 or CCO25_RS02915

7. pyridoxine 5-phosphate synthase, EC 2.6.99.2
   3-Amino-2-oxopropyl phosphate + 1-deoxy-D-xylulose 5-phosphate => 2 H2O + H+ + Pyridoxine 5-phosphate + phosphate  (cytosol)
   Genes: 887292.3.1177.peg

8. pyridoxine 5-phosphate oxidase (anaerboic, EC 1.4.3.5
   NAD+ + Pyridoxine 5-phosphate => H+ + NADH + Pyridoxal 5-phosphate  (cytosol)

9. 4-(phosphonooxy)threonine:NAD oxidoreductase
   NAD+ + O-Phospho-4-hydroxy-L-threonine <=> 3-Amino-2-oxopropyl phosphate + CO2 + NADH  (cytosol)
   Genes: WP_002793853.1 or CCO25_RS02915

10. Pyridoxamine Kinase, EC 2.7.1.35
   ATP + Pyridoxamine => ADP + H+ + Pyridoxamine 5-phosphate  (cytosol)
   Genes: CCO25_RS01925 or thrB [WP_002778656.1]

11. Pyridoxamine 5-Phosphate Oxidase, EC 1.4.3.5
   H2O + O2 + Pyridoxamine 5-phosphate => Hydrogen peroxide + Ammonium + Pyridoxal 5-phosphate  (cytosol)
   Genes: WP_002808681.1 or FOC43_RS05270 [WP_002778435.1]

12. Pyridoxal Kinase, EC 2.7.1.35
   ATP + Pyridoxal => ADP + H+ + Pyridoxal 5-phosphate  (cytosol)
   Genes: CCO25_RS01925 or thrB [WP_002778656.1]

13. Pyridoxine Kinase, EC 2.7.1.35
   ATP + Pyridoxine => ADP + H+ + Pyridoxine 5-phosphate  (cytosol)
   Genes: CCO25_RS01925 or thrB [WP_002778656.1]